Exchange and demand reactions in Salmonella enterica subsp. enterica serovar Typhi str. CT18
Subsystem of KBase model GCF_000195995.1, a genome-scale metabolic model of Salmonella enterica subsp. enterica serovar Typhi str. CT18. It holds 145 reactions.

Boundary reactions, extracellular space, leaves the system: Gly-Gln; L-Serine; Menaquinone 8; Amylotriose; GLCN; BET; Gly-Cys; D-Alanine; L-Aspartate; GABA; Cytosine; D-Mannitol; D-mannose-6-phosphate; Ubiquinone-8; L-methionine R-oxide; Deoxyguanosine; Gly-Met; Thymidine; Spermidine; Maltohexaose; Inosine; gly-asp-L; Vitamin B12; N-Acetyl-D-glucosamine; L-Alanine; Fumarate; D-Glucarate; Deoxycytidine; Gly-Phe; Ornithine; Thyminose; Glycerol-3-phosphate; Thiamin; D-Methionine; Phenylpropanoate; Sorbitol; Hg2+; Maltose; 2-Demethylmenaquinol 8; Ala-His; Adenosine; Uracil; Uridine; Cys-Gly; H2S2O3; Menaquinol 8; gamma-butyrobetaine; L-Malate; L-Glutamine; L-Valine; Ala-Gln; Cd2+; Cbl; L-alanylglycine; D-Galacturonate; Ala-Leu; L-Methionine S-oxide; L-Glutamate; L-Histidine; Pb; L-Methionine; PAN; CO2; Succinate; Vitamin B12r; L-Arginine; Gly-Tyr; Guanosine; Carnitine; Galactose; ala-L-asp-L; Gly-Leu; L-Lysine; ala-L-glu-L; Ferrichrome; gly-glu-L; Cytidine; Deoxyadenosine; met-L-ala-L; Glucuronate; ocdca; D-Mucic acid; L-Tyrosine; Deoxyinosine; Palmitate; L-Tryptophan; Xylose; Aminoethanol; L-Leucine; L-Fucose 1-phosphate; Ubiquinol-8; 4-Hydroxy-benzylalcohol; D-Ribose; gly-pro-L; Myristic acid; Glycerol; PPi; Putrescine; TRHL; Cadaverine; L-Proline; 2-keto-3-deoxygluconate; Deoxyuridine; Glycine; Melibiose; L-Isoleucine; Dulcose; D-Mannose; L-Phenylalanine; L-Lactate; XAN; 2-Oxoglutarate; Nicotinamide ribonucleotide; HYXN; D-Serine; L-Rhamnose; Formate; ala-L-Thr-L; gly-asn-L; Xanthosine; Citrate; D-glucose-6-phosphate; D-Fructose; 2-Demethylmenaquinone 8.
Boundary reactions, extracellular space, both ways: Fe2+; Ca2+; O2; H+; Sulfate; Mn2+; Cl-; fe3; K+; Co2+; Phosphate; Cu2+; Zn2+; Mg; D-Glucose; NH3; Na+; H2O.
Boundary reactions, cytosol, leaves the system: Biomass; glycogen(n-1); S-Adenosyl-4-methylthio-2-oxobutanoate.